AGORA2 Paenibacillus sp ICGEB2008: Peptide metabolism
Organism: Paenibacillus sp ICGEB2008
18 reactions and 6 genes.
Reactions are grouped by the subsystem they have in other AGORA2 strains.

1. Hydrolysis of L-alanyl-L-aspartate (ALAASP1c), EC 3.4.11.23
   L-alanyl-L-aspartate + H2O ⇌ L-alanine + L-aspartate  (cytoplasm)
   Genes: Paenibacillus_sp_ICGEB2008__.RAST.CDS.5112 or Paenibacillus_sp_ICGEB2008__.RAST.CDS.2717 or Paenibacillus_sp_ICGEB2008__.RAST.CDS.3933 or Paenibacillus_sp_ICGEB2008__.RAST.CDS.4219 or Paenibacillus_sp_ICGEB2008__.RAST.CDS.3220 or Paenibacillus_sp_ICGEB2008__.RAST.CDS.1286

2. Hydrolysis of L-alanyl-L-glutamine (ALAGLN1c), EC 3.4.11.23
   L-alanyl-L-glutamine + H2O ⇌ L-alanine + L-glutamine  (cytoplasm)
   Genes: Paenibacillus_sp_ICGEB2008__.RAST.CDS.3933 or Paenibacillus_sp_ICGEB2008__.RAST.CDS.4219 or Paenibacillus_sp_ICGEB2008__.RAST.CDS.2717 or Paenibacillus_sp_ICGEB2008__.RAST.CDS.5112 or Paenibacillus_sp_ICGEB2008__.RAST.CDS.3220 or Paenibacillus_sp_ICGEB2008__.RAST.CDS.1286

3. Hydrolysis of L-alanyl-L-glutamate (ALAGLU1c), EC 3.4.11.23
   L-alanyl-L-glutamate + H2O ⇌ L-alanine + L-glutamate  (cytoplasm)
   Genes: Paenibacillus_sp_ICGEB2008__.RAST.CDS.5112 or Paenibacillus_sp_ICGEB2008__.RAST.CDS.2717 or Paenibacillus_sp_ICGEB2008__.RAST.CDS.4219 or Paenibacillus_sp_ICGEB2008__.RAST.CDS.3933 or Paenibacillus_sp_ICGEB2008__.RAST.CDS.3220 or Paenibacillus_sp_ICGEB2008__.RAST.CDS.1286

4. Hydrolysis of L-alanylglycine (ALAGLY1c), EC 3.4.11.23
   L-alanylglycine + H2O ⇌ L-alanine + Glycine  (cytoplasm)
   Genes: Paenibacillus_sp_ICGEB2008__.RAST.CDS.5112 or Paenibacillus_sp_ICGEB2008__.RAST.CDS.4219 or Paenibacillus_sp_ICGEB2008__.RAST.CDS.3933 or Paenibacillus_sp_ICGEB2008__.RAST.CDS.2717 or Paenibacillus_sp_ICGEB2008__.RAST.CDS.1286 or Paenibacillus_sp_ICGEB2008__.RAST.CDS.3220

5. Hydrolysis of L-alanyl-L-histidine (ALAHIS1c), EC 3.4.11.23
   L-alanyl-L-histidine + H2O ⇌ L-alanine + L-histidine  (cytoplasm)
   Genes: Paenibacillus_sp_ICGEB2008__.RAST.CDS.5112 or Paenibacillus_sp_ICGEB2008__.RAST.CDS.2717 or Paenibacillus_sp_ICGEB2008__.RAST.CDS.4219 or Paenibacillus_sp_ICGEB2008__.RAST.CDS.3933 or Paenibacillus_sp_ICGEB2008__.RAST.CDS.3220 or Paenibacillus_sp_ICGEB2008__.RAST.CDS.1286

6. Hydrolysis of L-alanyl-L-leucine (ALALEU1c), EC 3.4.11.23
   L-alanyl-L-leucine + H2O ⇌ L-alanine + L-leucine  (cytoplasm)
   Genes: Paenibacillus_sp_ICGEB2008__.RAST.CDS.5112 or Paenibacillus_sp_ICGEB2008__.RAST.CDS.3933 or Paenibacillus_sp_ICGEB2008__.RAST.CDS.4219 or Paenibacillus_sp_ICGEB2008__.RAST.CDS.2717 or Paenibacillus_sp_ICGEB2008__.RAST.CDS.1286 or Paenibacillus_sp_ICGEB2008__.RAST.CDS.3220

7. Hydrolysis of L-alanyl-L-threonine (ALATHR1c), EC 3.4.11.23
   L-alanyl-L-threonine + H2O ⇌ L-alanine + L-threonine  (cytoplasm)
   Genes: Paenibacillus_sp_ICGEB2008__.RAST.CDS.2717 or Paenibacillus_sp_ICGEB2008__.RAST.CDS.4219 or Paenibacillus_sp_ICGEB2008__.RAST.CDS.3933 or Paenibacillus_sp_ICGEB2008__.RAST.CDS.5112 or Paenibacillus_sp_ICGEB2008__.RAST.CDS.3220 or Paenibacillus_sp_ICGEB2008__.RAST.CDS.1286

8. Hydrolysis of L-methionyl-L-alanine (METALA1c), EC 3.4.11.23
   H2O + L-methionyl-L-alanine ⇌ L-alanine + L-methionine  (cytoplasm)
   Genes: Paenibacillus_sp_ICGEB2008__.RAST.CDS.2717 or Paenibacillus_sp_ICGEB2008__.RAST.CDS.3933 or Paenibacillus_sp_ICGEB2008__.RAST.CDS.4219 or Paenibacillus_sp_ICGEB2008__.RAST.CDS.5112 or Paenibacillus_sp_ICGEB2008__.RAST.CDS.3220 or Paenibacillus_sp_ICGEB2008__.RAST.CDS.1286

9. Hydrolysis of Glycyl-L-methionine (GLYMET1c), EC 3.4.11.23
   Glycyl-L-methionine + H2O ⇌ Glycine + L-methionine  (cytoplasm)
   Genes: Paenibacillus_sp_ICGEB2008__.RAST.CDS.5112 or Paenibacillus_sp_ICGEB2008__.RAST.CDS.4219 or Paenibacillus_sp_ICGEB2008__.RAST.CDS.3933 or Paenibacillus_sp_ICGEB2008__.RAST.CDS.2717 or Paenibacillus_sp_ICGEB2008__.RAST.CDS.1286 or Paenibacillus_sp_ICGEB2008__.RAST.CDS.3220

10. Hydrolysis of Glycyl-L-asparagine (GLYASN1c), EC 3.4.11.23
   Glycyl-L-asparagine + H2O ⇌ L-asparagine + Glycine  (cytoplasm)
   Genes: Paenibacillus_sp_ICGEB2008__.RAST.CDS.5112 or Paenibacillus_sp_ICGEB2008__.RAST.CDS.2717 or Paenibacillus_sp_ICGEB2008__.RAST.CDS.3933 or Paenibacillus_sp_ICGEB2008__.RAST.CDS.4219 or Paenibacillus_sp_ICGEB2008__.RAST.CDS.3220 or Paenibacillus_sp_ICGEB2008__.RAST.CDS.1286

11. Hydrolysis of Glycyl-L-aspartate (GLYASP1c), EC 3.4.11.23
   Glycyl-L-aspartate + H2O ⇌ L-aspartate + Glycine  (cytoplasm)
   Genes: Paenibacillus_sp_ICGEB2008__.RAST.CDS.2717 or Paenibacillus_sp_ICGEB2008__.RAST.CDS.3933 or Paenibacillus_sp_ICGEB2008__.RAST.CDS.4219 or Paenibacillus_sp_ICGEB2008__.RAST.CDS.5112 or Paenibacillus_sp_ICGEB2008__.RAST.CDS.1286 or Paenibacillus_sp_ICGEB2008__.RAST.CDS.3220

12. Hydrolysis of Glycyl-L-glutamine (GLYGLN1c), EC 3.4.11.23
   Glycyl-L-glutamine + H2O ⇌ L-glutamine + Glycine  (cytoplasm)
   Genes: Paenibacillus_sp_ICGEB2008__.RAST.CDS.5112 or Paenibacillus_sp_ICGEB2008__.RAST.CDS.2717 or Paenibacillus_sp_ICGEB2008__.RAST.CDS.4219 or Paenibacillus_sp_ICGEB2008__.RAST.CDS.3933 or Paenibacillus_sp_ICGEB2008__.RAST.CDS.1286 or Paenibacillus_sp_ICGEB2008__.RAST.CDS.3220

13. Hydrolysis of Glycyl-L-glutamate (GLYGLU1c), EC 3.4.11.23
   Glycyl-L-glutamate + H2O ⇌ L-glutamate + Glycine  (cytoplasm)
   Genes: Paenibacillus_sp_ICGEB2008__.RAST.CDS.5112 or Paenibacillus_sp_ICGEB2008__.RAST.CDS.4219 or Paenibacillus_sp_ICGEB2008__.RAST.CDS.3933 or Paenibacillus_sp_ICGEB2008__.RAST.CDS.2717 or Paenibacillus_sp_ICGEB2008__.RAST.CDS.1286 or Paenibacillus_sp_ICGEB2008__.RAST.CDS.3220

14. Hydrolysis of Glycylleucine (GLYLEUHYDROc), EC 3.4.11.2
   Glycylleucine + H2O ⇌ Glycine + L-leucine  (cytoplasm)
   Genes: Paenibacillus_sp_ICGEB2008__.RAST.CDS.5112 or Paenibacillus_sp_ICGEB2008__.RAST.CDS.2717 or Paenibacillus_sp_ICGEB2008__.RAST.CDS.4219 or Paenibacillus_sp_ICGEB2008__.RAST.CDS.3933 or Paenibacillus_sp_ICGEB2008__.RAST.CDS.3220 or Paenibacillus_sp_ICGEB2008__.RAST.CDS.1286

15. Hydrolysis of Glycylphenylalanine (GLYPHEHYc), EC 3.4.11.2
   Glycylphenylalanine + H2O ⇌ Glycine + L-phenylalanine  (cytoplasm)
   Genes: Paenibacillus_sp_ICGEB2008__.RAST.CDS.2717 or Paenibacillus_sp_ICGEB2008__.RAST.CDS.4219 or Paenibacillus_sp_ICGEB2008__.RAST.CDS.3933 or Paenibacillus_sp_ICGEB2008__.RAST.CDS.5112 or Paenibacillus_sp_ICGEB2008__.RAST.CDS.3220 or Paenibacillus_sp_ICGEB2008__.RAST.CDS.1286

16. Hydrolysis of Prolylglycine (GLYPROPRO1c), EC 3.4.13.18
   Glycylproline + H2O ⇌ Glycine + L-proline  (cytoplasm)
   Genes: Paenibacillus_sp_ICGEB2008__.RAST.CDS.5112 or Paenibacillus_sp_ICGEB2008__.RAST.CDS.4219 or Paenibacillus_sp_ICGEB2008__.RAST.CDS.3933 or Paenibacillus_sp_ICGEB2008__.RAST.CDS.2717 or Paenibacillus_sp_ICGEB2008__.RAST.CDS.3220 or Paenibacillus_sp_ICGEB2008__.RAST.CDS.1286

17. Hydrolysis of Glycyl-L-tyrosine (GLYTYR1c), EC 3.4.11.23
   Glycyl-L-tyrosine + H2O ⇌ Glycine + L-tyrosine  (cytoplasm)
   Genes: Paenibacillus_sp_ICGEB2008__.RAST.CDS.5112 or Paenibacillus_sp_ICGEB2008__.RAST.CDS.2717 or Paenibacillus_sp_ICGEB2008__.RAST.CDS.4219 or Paenibacillus_sp_ICGEB2008__.RAST.CDS.3933 or Paenibacillus_sp_ICGEB2008__.RAST.CDS.3220 or Paenibacillus_sp_ICGEB2008__.RAST.CDS.1286

18. Gly-Cys aminopeptidase (AMPTASEGC)
   Gly-Cys + H2O → L-cysteine + Glycine  (cytoplasm)
   Genes: Paenibacillus_sp_ICGEB2008__.RAST.CDS.4219 or Paenibacillus_sp_ICGEB2008__.RAST.CDS.3933 or Paenibacillus_sp_ICGEB2008__.RAST.CDS.2717 or Paenibacillus_sp_ICGEB2008__.RAST.CDS.5112 or Paenibacillus_sp_ICGEB2008__.RAST.CDS.3220 or Paenibacillus_sp_ICGEB2008__.RAST.CDS.1286